# Pyruvate metabolism - Psychrobacter sp. G
KEGG pathway pso00620
Organism: Psychrobacter sp. G (Prokaryotes > Bacteria > other Gammaproteobacteria > Psychrobacter)
The steps and any description are KEGG's general ones. This genome's genes are matched to them by orthology.
Class: Metabolism > Carbohydrate metabolism

[Pyruvate oxidation, pyruvate => acetyl-CoA (module M00307, complete in this genome)]
(1) Pyruvate + Thiamin diphosphate => 2-(alpha-Hydroxyethyl)thiamine diphosphate. Pyruvate + Thiamin diphosphate <=> 2-(alpha-Hydroxyethyl)thiamine diphosphate + CO2 (R00014, EC 1.2.4.1). Catalysed by pyruvate dehydrogenase E1 component: aceE (PSYCG_05495).
(2) 2-(alpha-Hydroxyethyl)thiamine diphosphate + Enzyme N6-(lipoyl)lysine <=> [Dihydrolipoyllysine-residue acetyltransferase] S-acetyldihydrolipoyllysine + Thiamin diphosphate (R03270, EC 1.2.4.1). Catalysed by pyruvate dehydrogenase E1 component: aceE.
(3) [Dihydrolipoyllysine-residue acetyltransferase] S-acetyldihydrolipoyllysine <=> Acetyl-CoA + Enzyme N6-(dihydrolipoyl)lysine. Acetyl-CoA + Enzyme N6-(dihydrolipoyl)lysine <=> CoA + [Dihydrolipoyllysine-residue acetyltransferase] S-acetyldihydrolipoyllysine (R02569, EC 2.3.1.12). Catalysed by pyruvate dehydrogenase E2 component (dihydrolipoyllysine-residue acetyltransferase): PSYCG_05500.
- Alternative to steps 1-3: Pyruvate => Acetyl-CoA. Pyruvate + CoA + NAD+ <=> Acetyl-CoA + CO2 + NADH + H+ (R00209, EC 1.2.1.104). Catalysed by pyruvate dehydrogenase E1 component: aceE; dihydrolipoyl dehydrogenase: PSYCG_00770, PSYCG_04350; pyruvate dehydrogenase E2 component (dihydrolipoyllysine-residue acetyltransferase): PSYCG_05500.
(4) Enzyme N6-(dihydrolipoyl)lysine <=> Enzyme N6-(lipoyl)lysine. Enzyme N6-(dihydrolipoyl)lysine + NAD+ <=> Enzyme N6-(lipoyl)lysine + NADH + H+ (R07618, EC 1.8.1.4). Catalysed by dihydrolipoyl dehydrogenase: PSYCG_00770, PSYCG_04350.

[Phosphate acetyltransferase-acetate kinase pathway, acetyl-CoA => acetate (module M00579, complete in this genome)]
(1) Acetyl-CoA <=> Acetyl phosphate. Acetyl-CoA + Orthophosphate <=> CoA + Acetyl phosphate (R00230, EC 2.3.1.8). Catalysed by phosphate acetyltransferase: PSYCG_01305.
(2) Acetyl phosphate <=> Acetate. ATP + Acetate <=> ADP + Acetyl phosphate (R00315, EC 2.7.2.1). Catalysed by acetate kinase: PSYCG_01310.

[CAM (Crassulacean acid metabolism), dark (module M00168, complete in this genome)]
(1) Phosphoenolpyruvate + CO2 => Oxaloacetate. Orthophosphate + Oxaloacetate <=> H2O + Phosphoenolpyruvate + CO2 (R00345, EC 4.1.1.31). Catalysed by phosphoenolpyruvate carboxylase: PSYCG_09695.
(2) Oxaloacetate <=> (S)-Malate. (S)-Malate + NAD+ <=> Oxaloacetate + NADH + H+ (R00342, EC 1.1.1.37). Catalysed by malate dehydrogenase: PSYCG_11080.

[Further reactions]
- (S)-Malate <=> Pyruvate + CO2. (S)-Malate + NADP+ <=> Pyruvate + CO2 + NADPH + H+ (R00216, EC 1.1.1.40). Catalysed by malate dehydrogenase (oxaloacetate-decarboxylating)(NADP+): PSYCG_05230.
- Pyruvate <=> Phosphoenolpyruvate. ATP + Pyruvate + H2O <=> AMP + Phosphoenolpyruvate + Orthophosphate (R00199, EC 2.7.9.2). Catalysed by pyruvate, water dikinase: PSYCG_05415.
- Acetate <=> Acetyl adenylate. ATP + Acetate <=> Diphosphate + Acetyl adenylate (R00316, EC 6.2.1.1). Catalysed by acetyl-CoA synthetase: PSYCG_01240, PSYCG_04700.
- Acetyl adenylate <=> Acetyl-CoA. Acetyl adenylate + CoA <=> AMP + Acetyl-CoA (R00236, EC 6.2.1.1). Catalysed by acetyl-CoA synthetase: PSYCG_01240, PSYCG_04700.
- Acetyl-CoA => Acetoacetyl-CoA. 2 Acetyl-CoA <=> CoA + Acetoacetyl-CoA (R00238, EC 2.3.1.9). Catalysed by acetyl-CoA C-acetyltransferase: PSYCG_01625, PSYCG_05585, PSYCG_08070.
- Acetyl-CoA => (S)-Malate. (S)-Malate + CoA <=> Acetyl-CoA + H2O + Glyoxylate (R00472, EC 2.3.3.9). Catalysed by malate synthase: PSYCG_10235.
- (S)-Malate <=> Pyruvate. (S)-Malate + NAD+ <=> Pyruvate + CO2 + NADH + H+ (R00214, EC 1.1.1.38). Catalysed by malate dehydrogenase (oxaloacetate-decarboxylating): PSYCG_05150.
- Acetate <=> Acetyl-CoA. Succinyl-CoA + Acetate <=> Acetyl-CoA + Succinate (R10343, EC 2.8.3.18). Catalysed by succinyl-CoA:acetate CoA-transferase: PSYCG_06425.
- Acetyl-CoA => Malonyl-CoA. ATP + Acetyl-CoA + HCO3- <=> ADP + Orthophosphate + Malonyl-CoA (R00742, EC 6.4.1.2). Catalysed by acetyl-CoA carboxylase, biotin carboxylase subunit: PSYCG_06100; acetyl-CoA carboxylase carboxyl transferase subunit alpha: PSYCG_01075; acetyl-CoA carboxylase carboxyl transferase subunit beta: PSYCG_02625; acetyl-CoA carboxylase biotin carboxyl carrier protein: PSYCG_06105.
- Acetyl-CoA => alpha-Isopropylmalate. alpha-Isopropylmalate + CoA <=> Acetyl-CoA + 3-Methyl-2-oxobutanoic acid + H2O (R01213, EC 2.3.3.13). Catalysed by 2-isopropylmalate synthase: PSYCG_06090.
- (S)-Malate <=> Fumarate. (S)-Malate <=> Fumarate + H2O (R01082, EC 4.2.1.2). Catalysed by fumarate hydratase, class II: fumC (PSYCG_10320).
- (S)-Lactate => Pyruvate. (S)-Lactate + 2 Ferricytochrome c <=> Pyruvate + 2 Ferrocytochrome c + 2 H+ (R00196, EC 1.1.2.3). Catalysed by L-lactate dehydrogenase (cytochrome): lldD (PSYCG_10295).
- Ethanol <=> Acetaldehyde. Ethanol + NADP+ <=> Acetaldehyde + NADPH + H+ (R00746, EC 1.1.1.2). Catalysed by alcohol/geraniol dehydrogenase (NADP+): PSYCG_12955.
- Acetaldehyde <=> Acetate. Acetaldehyde + NAD+ + H2O <=> Acetate + NADH + H+ (R00710, EC 1.2.1.3). Catalysed by aldehyde dehydrogenase (NAD+): PSYCG_05320.
- Acetaldehyde <=> Acetate. Acetaldehyde + NADP+ + H2O <=> Acetate + NADPH + H+ (R00711, EC 1.2.1.-). Catalysed by aldehyde dehydrogenase: PSYCG_10050.
- Ethanol <=> Acetaldehyde. Ethanol + NAD+ <=> Acetaldehyde + NADH + H+ (R00754, EC 1.1.1.1). Catalysed by S-(hydroxymethyl)glutathione dehydrogenase / alcohol dehydrogenase: PSYCG_10550.
- (R)-S-Lactoylglutathione => (R)-Lactate. (R)-S-Lactoylglutathione + H2O <=> Glutathione + (R)-Lactate (R01736, EC 3.1.2.6). Catalysed by hydroxyacylglutathione hydrolase: PSYCG_07505.
- (R)-S-Lactoylglutathione <=> Methylglyoxal. (R)-S-Lactoylglutathione <=> Glutathione + Methylglyoxal (R02530, EC 4.4.1.5). Catalysed by lactoylglutathione lyase: PSYCG_01430.

[Other genes on the map]
- PSYCG_01905: fumarylacetoacetate hydrolase [K29029; EC 5.3.2.2]

[Compounds on the reference map, across all species]
Pyruvate; Acetyl-CoA; Acetate; Oxaloacetate; Succinate; Formate; Thiamin diphosphate; Phosphoenolpyruvate; Malonyl-CoA; Acetaldehyde; Fumarate; (S)-Malate; (S)-Lactate; Acetyl phosphate; (R)-Lactate; Acetoacetyl-CoA; (S)-Lactaldehyde; Ethanol; Methylglyoxal; (R)-Lactaldehyde; (R)-2-Hydroxybutane-1,2,4-tricarboxylate; (R)-2-Ethylmalate; alpha-Isopropylmalate; Acetylenedicarboxylate; (R)-S-Lactoylglutathione; 2-Hydroxyethylenedicarboxylate; 2-(alpha-Hydroxyethyl)thiamine diphosphate; Acetyl adenylate; 2-Propylmalate; Enzyme N6-(lipoyl)lysine; Enzyme N6-(dihydrolipoyl)lysine; [Dihydrolipoyllysine-residue acetyltransferase] S-acetyldihydrolipoyllysine

[Modules complete in this genome]
- Phosphate acetyltransferase-acetate kinase pathway, acetyl-CoA => acetate (M00579)
- CAM (Crassulacean acid metabolism), dark (M00168)
- Pyruvate oxidation, pyruvate => acetyl-CoA (M00307)

[Related pathways]
- Glycolysis / Gluconeogenesis; Citrate cycle (TCA cycle); Fatty acid biosynthesis; Alanine, aspartate and glutamate metabolism; Glycine, serine and threonine metabolism; Valine, leucine and isoleucine biosynthesis; Lysine biosynthesis; Glyoxylate and dicarboxylate metabolism; Propanoate metabolism; Butanoate metabolism; Nicotinate and nicotinamide metabolism
